reduced_model_S3 (LewisLabUCSD/iCHO3K): ANDROGEN AND ESTROGEN SYNTHESIS AND METABOLISM
Organism: an organism or community that the file does not name
19 reactions and 33 genes.

reaction | equation | compartment | EC | gene rule | PMID
GapFill-R04681 | NAD+ + estriol c ⇌ H+ + NADH + 16alpha-hydroxyestrone | cytosol | - | Hsd17b1 or Hsd17b12 or Hsd17b2 or LOC100762147 or Hsd17b8 or Hsd17b7 | -
HMR_1944: Steroid 17Alpha-Monooxygenase | H+ + o2 + NADPH + pregnenolone → h2o + NADP+ + 17alpha-hydroxypregnenolone | cytosol | - | LOC100758683 | -
HMR_1982: 3Beta-Hydroxy-Delta5-Steroid Dehydrogenase | NAD+ + 17alpha-hydroxypregnenolone → H+ + NADH + pregn-5-ene-3,20-dione-17-ol | cytosol | - | LOC100770922 | -
HMR_1983: Steroid Delta-Isomerase | pregn-5-ene-3,20-dione-17-ol → 17alpha-hydroxyprogesterone | cytosol | - | LOC100767530 | -
HMR_1967: 3Beta-Hydroxy-Delta5-Steroid Dehydrogenase | NAD+ + dehydroepiandrosterone → H+ + NADH + androst-5-ene-3,17-dione | cytosol | - | LOC100770922 | -
HMR_1970: Steroid Delta-Isomerase | androst-5-ene-3,17-dione → androst-4-ene-3,17-dione | cytosol | - | LOC100767530 | -
HMR_2014: Delta4-3-Oxosteroid 5Beta-Reductase | H+ + NADPH + androst-4-ene-3,17-dione ⇌ NADP+ + 5alpha-androstane-3,17-dione | cytosol | - | Akr1d1 | -
HMR_2032: Unspecific Monooxygenase | 2 H+ + o2 + androst-4-ene-3,17-dione → h2o + 19-hydroxyandrostenedione | cytosol | - | LOC100766524 or LOC100750508 or LOC100754462 or LOC100765891 or LOC100765057 or LOC100769024 or LOC100759241 or LOC100751269 or LOC100755851 or LOC100769255 or LOC100761779 or LOC100754177 or LOC100772193 or LOC100766854 or LOC100771787 or LOC100772358 or LOC100774146 | -
HMR_2033: Unspecific Monooxygenase | o2 + 19-hydroxyandrostenedione → hydrogen peroxide + 19-oxoandrostenedione | cytosol | - | LOC100766524 or LOC100750508 or LOC100754462 or LOC100765891 or LOC100765057 or LOC100769024 or LOC100759241 or LOC100751269 or LOC100755851 or LOC100769255 or LOC100761779 or LOC100754177 or LOC100772193 or LOC100766854 or LOC100771787 or LOC100772358 or LOC100774146 | -
HMR_2034: Unspecific Monooxygenase | H+ + o2 + 19-oxoandrostenedione → h2o + formate + estrone cytosol | cytosol | - | LOC100766524 or LOC100750508 or LOC100754462 or LOC100765891 or LOC100765057 or LOC100769024 or LOC100759241 or LOC100751269 or LOC100755851 or LOC100769255 or LOC100761779 or LOC100754177 or LOC100772193 or LOC100766854 or LOC100771787 or LOC100772358 or LOC100774146 | -
RE1587C: RE1587 | H+ + o2 + NADPH + estrone cytosol → h2o + NADP+ + 2-hydroxyestrone | cytosol | 1.14.14.1 | LOC100755851 and Por | -
RE1630C: RE1630 | s-adenosyl-l-methionine + 2-hydroxyestrone ⇌ H+ + s-adenosyl-l-homocysteine + 2-methoxyestrone | cytosol | 2.1.1.6 | Comt | -
RE2386C: RE2386 | s-adenosyl-l-methionine + 2-hydroxyestradiol-17beta ⇌ H+ + s-adenosyl-l-homocysteine + 2-methoxyestradiol-17beta | cytosol | 2.1.1.6 | Comt | -
RE2235C: RE2235 | H+ + o2 + NADPH + estrone cytosol → h2o + NADP+ + 16alpha-hydroxyestrone | cytosol | 1.14.13.-, 1.14.14.1 | LOC100751269 | -
HMR_1968: 3Beta-Hydroxy-Delta5-Steroid Dehydrogenase | NAD+ + dehydroepiandrosterone → H+ + NADH + androst-5-ene-3,17-dione | endoplasmic reticulum | - | LOC100770922 | -
HMR_1971: Steroid Delta-Isomerase | androst-5-ene-3,17-dione → androst-4-ene-3,17-dione | endoplasmic reticulum | - | LOC100767530 | -
HMR_1976: 3-Oxo-5Alpha-Steroid 4-Dehydrogenase (NADP+) | H+ + NADPH + tststerone c → NADP+ + 17beta-hydroxy-5alpha-androstan-3-one | cytosol | - | Srd5a2 or Srd5a3 or Srd5a1 | -
RE3108C: RE3108 | NADP+ + 5alpha-androstane-3alpha,17beta-diol ⇌ H+ + NADPH + 17beta-hydroxy-5alpha-androstan-3-one | cytosol | - | LOC100752553 | -
RE3013C: RE3013 | H+ + o2 + NADPH + estradiol c → h2o + NADP+ + 2-hydroxyestradiol-17beta | cytosol | 1.14.14.1 | LOC100758683 | -